Microbial metabolism in diverse environments - Selenomonas timonae
KEGG pathway stim01120
Organism: Selenomonas timonae (Prokaryotes > Bacteria > other Bacillota > Selenomonas)
Derived from the reference map by orthology, which does not show that the pathway is active here.
Only part of this genome's gene assignments is listed here.
Class: Pathway map

Dissimilatory nitrate reduction, nitrate => ammonia (module M00530, complete in this genome):
Step 1: Nitrate <=> Nitrite. Nitrite + Acceptor + H2O <=> Nitrate + Reduced acceptor (R00798, EC 1.7.99.-). Catalysed by nitrate reductase / nitrite oxidoreductase, beta subunit: narH (H1B31_11250); nitrate reductase gamma subunit: narI (H1B31_11240). Alternatively: Nitrate + Hydroquinone <=> Nitrite + Quinone + H2O (R09497, EC 1.7.5.1). Catalysed by nitrate reductase / nitrite oxidoreductase, beta subunit: narH; nitrate reductase gamma subunit: narI.
Step 2: Nitrite <=> Ammonia. Ammonia + 2 H2O + 6 Ferricytochrome c <=> Nitrite + 6 Ferrocytochrome c + 6 H+ (R05712, EC 1.7.2.2). Catalysed by nitrite reductase (cytochrome c-552): H1B31_07055.

Formaldehyde assimilation, ribulose monophosphate pathway (module M00345, partly present):
Step 1: D-Ribulose 5-phosphate + Formaldehyde <=> D-arabino-Hex-3-ulose 6-phosphate. Reaction R05338.
Step 2: D-arabino-Hex-3-ulose 6-phosphate <=> D-Fructose 6-phosphate. Reaction R05339.
Step 3: D-Fructose 6-phosphate <=> D-Fructose 1,6-bisphosphate. ATP + D-Fructose 6-phosphate <=> ADP + D-Fructose 1,6-bisphosphate (R00756, EC 2.7.1.11). Catalysed by 6-phosphofructokinase 1: pfkA (H1B31_03040), pfkA (H1B31_03935).
Step 4: D-Fructose 1,6-bisphosphate <=> D-Glyceraldehyde 3-phosphate. D-Fructose 1,6-bisphosphate <=> Glycerone phosphate + D-Glyceraldehyde 3-phosphate (R01068, EC 4.1.2.13). Catalysed by fructose-bisphosphate aldolase, class II: fba (H1B31_09380).

Pentose phosphate pathway, oxidative phase, glucose-6P => ribulose-5P (module M00006, partly present):
Step 1: beta-D-Glucose 6-phosphate <=> D-Glucono-1,5-lactone 6-phosphate. Reaction R02736 or R10907.
Step 2: D-Glucono-1,5-lactone 6-phosphate <=> 6-Phospho-D-gluconate. Reaction R02035.
Step 3: 6-Phospho-D-gluconate <=> D-Ribulose 5-phosphate. 6-Phospho-D-gluconate + NADP+ <=> D-Ribulose 5-phosphate + CO2 + NADPH + H+ (R01528, EC 1.1.1.44). Catalysed by 6-phosphogluconate dehydrogenase: gndA (H1B31_03960). Alternatively: 6-Phospho-D-gluconate + NAD+ <=> D-Ribulose 5-phosphate + CO2 + NADH + H+ (R10221, EC 1.1.1.343). Catalysed by 6-phosphogluconate dehydrogenase: gndA.

Further reactions:
* (S)-Methylmalonyl-CoA <=> (R)-Methylmalonyl-CoA. (R)-Methylmalonyl-CoA <=> (S)-Methylmalonyl-CoA (R02765, EC 5.1.99.1). Catalysed by methylmalonyl-CoA/ethylmalonyl-CoA epimerase: mce (H1B31_04520).
* (R)-Methylmalonyl-CoA <=> Succinyl-CoA (R00833, EC 5.4.99.2). Catalysed by methylmalonyl-CoA mutase: H1B31_03900; methylmalonyl-CoA mutase, N-terminal domain: H1B31_04505; methylmalonyl-CoA mutase, C-terminal domain: H1B31_04510.
* Succinate <=> Fumarate. Quinone + Succinate <=> Hydroquinone + Fumarate (R02164, EC 1.3.5.1). Catalysed by succinate dehydrogenase flavoprotein subunit: sdhA (H1B31_06600).
* Fumarate <=> (S)-Malate. (S)-Malate <=> Fumarate + H2O (R01082, EC 4.2.1.2). Catalysed by fumarate hydratase, class II: fumC (H1B31_00765).
* Acetyl-CoA <=> Pyruvate. 2 Reduced ferredoxin + Acetyl-CoA + CO2 + 2 H+ <=> 2 Oxidized ferredoxin + Pyruvate + CoA (R01196, EC 1.2.7.1). Catalysed by pyruvate-ferredoxin/flavodoxin oxidoreductase: nifJ (H1B31_09695).
* Acetyl-CoA <=> Pyruvate. Pyruvate + CoA + Oxidized flavodoxin <=> Acetyl-CoA + CO2 + Reduced flavodoxin (R10866, EC 1.2.8.1). Catalysed by pyruvate-ferredoxin/flavodoxin oxidoreductase: nifJ.
* Oxaloacetate <=> (S)-Malate. (S)-Malate + NAD+ <=> Oxaloacetate + NADH + H+ (R00342, EC 1.1.1.37). Catalysed by malate dehydrogenase: mdh (H1B31_08765).
* Succinate <=> Succinyl-CoA. ATP + Succinate + CoA <=> ADP + Orthophosphate + Succinyl-CoA (R00405, EC 6.2.1.5). Catalysed by succinyl-CoA synthetase alpha subunit: sucD (H1B31_01905); succinyl-CoA synthetase beta subunit: sucC (H1B31_01900).
* (2S)-Ethylmalonyl-CoA <=> (2R)-Ethylmalonyl-CoA (R09979, EC 5.1.99.1). Catalysed by methylmalonyl-CoA/ethylmalonyl-CoA epimerase: mce.
* 2-Oxoglutarate <=> L-Glutamate. L-Glutamate + NADP+ + H2O <=> 2-Oxoglutarate + Ammonia + NADPH + H+ (R00248, EC 1.4.1.4). Catalysed by glutamate dehydrogenase (NADP+): gdhA (H1B31_08500).
* 3-Phospho-D-glyceroyl phosphate <=> D-Glyceraldehyde 3-phosphate. D-Glyceraldehyde 3-phosphate + Orthophosphate + NAD+ <=> 3-Phospho-D-glyceroyl phosphate + NADH + H+ (R01061, EC 1.2.1.12). Catalysed by glyceraldehyde 3-phosphate dehydrogenase (phosphorylating): gap (H1B31_00535).
* D-Glyceraldehyde 3-phosphate <=> Glycerone phosphate (R01015, EC 5.3.1.1). Catalysed by triosephosphate isomerase (TIM): H1B31_00525, H1B31_05775.
* D-Fructose 1,6-bisphosphate <=> D-Fructose 6-phosphate. D-Fructose 1,6-bisphosphate + H2O <=> D-Fructose 6-phosphate + Orthophosphate (R00762, EC 3.1.3.11). Catalysed by fructose-1,6-bisphosphatase III: H1B31_10975.
* D-Erythrose 4-phosphate + Glycerone phosphate <=> Sedoheptulose 1,7-bisphosphate. Sedoheptulose 1,7-bisphosphate <=> Glycerone phosphate + D-Erythrose 4-phosphate (R01829, EC 4.1.2.13). Catalysed by fructose-bisphosphate aldolase, class II: fba.
* D-Ribose 5-phosphate <=> D-Ribulose 5-phosphate (R01056, EC 5.3.1.6). Catalysed by ribose 5-phosphate isomerase B: rpiB (H1B31_00095), rpiB (H1B31_10835).
* 2-Phospho-D-glycerate <=> Phosphoenolpyruvate. 2-Phospho-D-glycerate <=> Phosphoenolpyruvate + H2O (R00658, EC 4.2.1.11). Catalysed by enolase 1/2/3: eno (H1B31_00360).
* 10-Formyltetrahydrofolate <=> 5,10-Methenyltetrahydrofolate. 5,10-Methenyltetrahydrofolate + H2O <=> 10-Formyltetrahydrofolate + H+ (R01655, EC 3.5.4.9). Catalysed by methylenetetrahydrofolate dehydrogenase (NADP+) / methenyltetrahydrofolate cyclohydrolase: folD (H1B31_04465).
* 5,10-Methenyltetrahydrofolate <=> 5,10-Methylenetetrahydrofolate. 5,10-Methylenetetrahydrofolate + NADP+ <=> 5,10-Methenyltetrahydrofolate + NADPH (R01220, EC 1.5.1.5). Catalysed by methylenetetrahydrofolate dehydrogenase (NADP+) / methenyltetrahydrofolate cyclohydrolase: folD.
* (2R)-3-Sulfolactate <=> 3-Sulfopyruvate. (2R)-3-Sulfolactate + NAD+ <=> 3-Sulfopyruvate + NADH + H+ (R07136, EC 1.1.1.37). Catalysed by malate dehydrogenase: mdh.
* Ascorbate <=> L-Ascorbate 6-phosphate. Protein N(pi)-phospho-L-histidine + Ascorbate <=> Protein histidine + L-Ascorbate 6-phosphate (R07671, EC 2.7.1.194). Catalysed by ascorbate PTS system EIIC component: H1B31_01535.
* 2-Dehydro-3-deoxy-6-phospho-D-gluconate <=> Pyruvate + D-Glyceraldehyde 3-phosphate. 2-Dehydro-3-deoxy-6-phospho-D-gluconate <=> D-Glyceraldehyde 3-phosphate + Pyruvate (R05605, EC 4.1.2.14). Catalysed by 2-dehydro-3-deoxyphosphogluconate aldolase / (4S)-4-hydroxy-2-oxoglutarate aldolase: eda (H1B31_02685).
* Oxaloacetate <=> Phosphoenolpyruvate. ATP + Oxaloacetate <=> ADP + Phosphoenolpyruvate + CO2 (R00341, EC 4.1.1.49). Catalysed by phosphoenolpyruvate carboxykinase (ATP): pckA (H1B31_00180).
* Pyruvate <=> Phosphoenolpyruvate. ATP + Pyruvate <=> ADP + Phosphoenolpyruvate (R00200, EC 2.7.1.40). Catalysed by pyruvate kinase: pyk (H1B31_01380).
* 3-Phosphonopyruvate <=> Phosphonoacetaldehyde. 3-Phosphonopyruvate <=> Phosphonoacetaldehyde + CO2 (R04053, EC 4.1.1.82). Catalysed by phosphonopyruvate decarboxylase: aepY (H1B31_02565).
* Pyruvate <=> Acetyl-CoA. Acetyl-CoA + Formate <=> CoA + Pyruvate (R00212, EC 2.3.1.54). Catalysed by formate C-acetyltransferase: pflB (H1B31_04305).
* (S)-4-Amino-5-oxopentanoate <=> 5-Aminolevulinate. 5-Aminolevulinate <=> (S)-4-Amino-5-oxopentanoate (R02272, EC 5.4.3.8). Catalysed by glutamate-1-semialdehyde 2,1-aminomutase: hemL (H1B31_08805).
* 5-Aminolevulinate <=> Porphobilinogen. 2 5-Aminolevulinate <=> Porphobilinogen + 2 H2O (R00036, EC 4.2.1.24). Catalysed by porphobilinogen synthase: hemB (H1B31_08800).
* Porphobilinogen <=> Hydroxymethylbilane. 4 Porphobilinogen + H2O <=> Hydroxymethylbilane + 4 Ammonia (R00084, EC 2.5.1.61). Catalysed by hydroxymethylbilane synthase: hemC (H1B31_08790).
* Hydroxymethylbilane <=> Uroporphyrinogen III. Hydroxymethylbilane <=> Uroporphyrinogen III + H2O (R03165, EC 4.2.1.75). Catalysed by uroporphyrinogen III methyltransferase / synthase: cobA (H1B31_08795).
* Uroporphyrinogen III <=> Precorrin 2. 2 S-Adenosyl-L-methionine + Uroporphyrinogen III <=> 2 S-Adenosyl-L-homocysteine + Precorrin 2 (R03194, EC 2.1.1.107). Catalysed by uroporphyrinogen III methyltransferase / synthase: cobA.
* L-Serine <=> O-Acetyl-L-serine. L-Serine + Acetyl-CoA <=> O-Acetyl-L-serine + CoA (R00586, EC 2.3.1.30). Catalysed by serine O-acetyltransferase: cysE (H1B31_06880).
* Hydrogen sulfide + O-Acetyl-L-serine <=> Acetate + L-Cysteine. O-Acetyl-L-serine + Hydrogen sulfide <=> L-Cysteine + Acetate (R00897, EC 2.5.1.47). Catalysed by cysteine synthase: cysK (H1B31_01185).
* Formate <=> CO2. Formate + NAD+ <=> H+ + CO2 + NADH (R00519, EC 1.17.1.9). Catalysed by formate dehydrogenase major subunit: fdnG (H1B31_01215).
* D-Glucose 1-phosphate <=> UDP-glucose. UTP + D-Glucose 1-phosphate <=> Diphosphate + UDP-glucose (R00289, EC 2.7.7.9). Catalysed by UTP--glucose-1-phosphate uridylyltransferase: galU (H1B31_09420).
* D-Fructose 1-phosphate <=> Glycerone phosphate. D-Fructose 1-phosphate <=> Glycerone phosphate + D-Glyceraldehyde (R02568, EC 4.1.2.13). Catalysed by fructose-bisphosphate aldolase, class II: fba.
* alpha-D-Glucose <=> beta-D-Glucose (R01602, EC 5.1.3.3). Catalysed by aldose 1-epimerase: H1B31_01895.
* Benzoyl phosphate <=> Benzoate. Benzoyl phosphate + H2O <=> Benzoate + Orthophosphate (R01421, EC 3.6.1.7). Catalysed by acylphosphatase: H1B31_07480.
* O-Phospho-L-homoserine <=> L-Threonine. O-Phospho-L-homoserine + H2O <=> L-Threonine + Orthophosphate (R01466, EC 4.2.3.1). Catalysed by threonine synthase: H1B31_02410.
* L-Homoserine <=> O-Succinyl-L-homoserine. Succinyl-CoA + L-Homoserine <=> CoA + O-Succinyl-L-homoserine (R01777, EC 2.3.1.46). Catalysed by homoserine O-succinyltransferase/O-acetyltransferase: metA (H1B31_04620).
* (S)-Lactate <=> Pyruvate. (S)-Lactate + NAD+ <=> Pyruvate + NADH + H+ (R00703, EC 1.1.1.27). Catalysed by L-lactate dehydrogenase: H1B31_01735.
* LL-2,6-Diaminoheptanedioate <=> meso-2,6-Diaminoheptanedioate (R02735, EC 5.1.1.7). Catalysed by diaminopimelate epimerase: H1B31_05150.
* D-Allose 6-phosphate <=> D-Allulose 6-phosphate (R09030, EC 5.3.1.6). Catalysed by ribose 5-phosphate isomerase B: rpiB.
* O-Phospho-L-serine <=> 3-Phosphonooxypyruvate. O-Phospho-L-serine + 2-Oxoglutarate <=> 3-Phosphonooxypyruvate + L-Glutamate (R04173, EC 2.6.1.52). Catalysed by phosphoserine aminotransferase: serC (H1B31_03475).

Modules complete in this genome:
* Dissimilatory nitrate reduction, nitrate => ammonia (M00530)
